SRR9206035.asm1 (Gibbons-Lab/2021_microbiome_course_data): Oxidative Phosphorylation
Organism: an organism or community that the file does not name
23 reactions and 26 genes.
The model file names no subsystems; reactions are grouped by the subsystem or pathway that their identifiers have in BiGG, VMH, KEGG or MetaCyc, so a group may be only a fragment of its pathway.

1. Calcium transport via ABC system, EC 3.6.3.8
   ATP [cytosol] + Calcium [extracellular space] + H2O [cytosol] → ADP [cytosol] + Calcium [cytosol] + H+ [cytosol] + Phosphate [cytosol]
   Genes: k141_22_214

2. Cytochrome oxidase bd (ubiquinol-8: 2 protons)
   2 H+ [cytosol] + 0.5 O2 [cytosol] + Ubiquinol-8 [cytosol] → H2O [cytosol] + 2 H+ [extracellular space] + Ubiquinone-8 [cytosol]
   Genes: k141_21_70 or k141_22_145

3. Cytochrome oxidase bd (ubiquinol-8: 2 protons) (periplasm)
   2 H+ [cytosol] + 0.5 O2 [cytosol] + Ubiquinol-8 [cytosol] → H2O [cytosol] + 2 H+ [periplasm] + Ubiquinone-8 [cytosol]
   Genes: k141_22_145 or (k141_22_145 and k141_22_146)

4. Glycerol-3-phosphate dehydrogenase (ubiquinone-8)
   Glycerol 3-phosphate + Ubiquinone-8 → Dihydroxyacetone phosphate + Ubiquinol-8  (cytosol)
   Genes: k141_33_157

5. Hydrogenase (ubiquinone-8: 2 protons) (periplasm)
   Hydrogen [cytosol] + 2 H+ [cytosol] + Ubiquinone-8 [cytosol] → 2 H+ [periplasm] + Ubiquinol-8 [cytosol]
   Genes: k141_25_311

6. L-Lactate dehydrogenase (ubiquinone), EC 1.1.2.3
   L-Lactate + Ubiquinone-8 → Pyruvate + Ubiquinol-8  (cytosol)
   Genes: k141_8_24 and k141_8_25

7. NADH dehydrogenase (ubiquinone-8 & 3 protons) (periplasm), EC 1.6.5.3
   4 H+ [cytosol] + NADH [cytosol] + Ubiquinone-8 [cytosol] → 3 H+ [periplasm] + NAD+ [cytosol] + Ubiquinol-8 [cytosol]
   Genes: (k141_25_310 and k141_25_311 and k141_25_313 and k141_25_316 and k141_25_317 and k141_25_319) or (k141_25_310 and k141_25_311 and k141_25_312 and k141_25_313 and k141_25_315 and k141_25_316 and k141_25_317) or (k141_25_310 and k141_25_311 and k141_25_312 and k141_25_313 and k141_25_315 and k141_25_316 and k141_25_317 and k141_25_319)

8. NADH dehydrogenase (ubiquinone-8 )
   H+ + NADH + Ubiquinone-8 → NAD+ + Ubiquinol-8  (cytosol)
   Genes: k141_25_319 or (k141_25_311 and k141_25_312 and k141_25_313 and k141_25_315 and k141_25_316 and k141_25_317 and k141_25_318)

9. NAD transhydrogenase, EC 1.6.1.1, 1.6.1.2, 1.6.1.3
   NAD+ + NADPH → NADH + NADP+  (cytosol)
   Genes: k141_62_228

10. Quinol monooxygenase (Ubiquinol-8)
   2 O2 + Ubiquinol-8 → 2 H+ + 2 Superoxide anion + Ubiquinone-8  (cytosol)

11. Succinate dehyrdogenase
   FADH2 + Ubiquinone-8 → FAD + Ubiquinol-8  (cytosol)
   Genes: k141_21_155

12. Succinate dehydrogenase (irreversible)
   Ubiquinone-8 + Succinate → Fumarate + Ubiquinol-8  (cytosol)
   Genes: k141_25_229 or (k141_22_106 and k141_25_229)

13. NAD(P) transhydrogenase (periplasm), EC 1.6.1.1
   2 H+ [periplasm] + NADH [cytosol] + NADP+ [cytosol] → 2 H+ [cytosol] + NAD+ [cytosol] + NADPH [cytosol]
   Genes: k141_62_228

14. Thioredoxin reductase (NADPH), EC 1.6.4.5, 1.8.1.9
   H+ + NADPH + Oxidized thioredoxin → NADP+ + Reduced thioredoxin  (cytosol)
   Genes: k141_21_197 or k141_25_190 or k141_26_120 or k141_62_36 or (k141_25_190 and k141_62_36)

15. Cytochrome oxidase bd (menaquinol-8: 2 protons) (periplasm)
   2 H+ [cytosol] + Menaquinol 8 [cytosol] + 0.5 O2 [cytosol] → H2O [cytosol] + 2 H+ [periplasm] + Menaquinone 8 [cytosol]
   Genes: (k141_22_145 and k141_22_146) or (k141_22_145 and k141_22_146 and k141_33_73)

16. Glycerol-3-phosphate dehydrogenase (menaquinone-8)
   Glycerol 3-phosphate + Menaquinone 8 → Dihydroxyacetone phosphate + Menaquinol 8  (cytosol)
   Genes: k141_33_157

17. L-Lactate dehydrogenase (menaquinone), EC 1.1.2.3
   L-Lactate + Menaquinone 8 → Menaquinol 8 + Pyruvate  (cytosol)
   Genes: k141_8_24 and k141_8_25

18. NADH dehydrogenase (menaquinone-8 & 0 protons)
   H+ + Menaquinone 8 + NADH → Menaquinol 8 + NAD+  (cytosol)
   Genes: (k141_25_310 and k141_25_311 and k141_25_312 and k141_25_313 and k141_25_317) or (k141_25_311 and k141_25_312 and k141_25_313 and k141_25_315 and k141_25_316 and k141_25_317 and k141_25_318)

19. NADH dehydrogenase (menaquinone-8 & 3 protons) (periplasm), EC 1.6.5.3
   4 H+ [cytosol] + Menaquinone 8 [cytosol] + NADH [cytosol] → 3 H+ [periplasm] + Menaquinol 8 [cytosol] + NAD+ [cytosol]
   Genes: (k141_25_310 and k141_25_311 and k141_25_312 and k141_25_313 and k141_25_315 and k141_25_316 and k141_25_317) or (k141_25_310 and k141_25_311 and k141_25_312 and k141_25_313 and k141_25_315 and k141_25_316 and k141_25_317 and k141_25_319)

20. NADPH Quinone Reductase (Menaquinone-8)
   H+ + Menaquinone 8 + NADPH → Menaquinol 8 + NADP+  (cytosol)
   Genes: k141_25_327

21. NADH dehydrogenase (demethylmenaquinone-8 & 3 protons) (periplasm), EC 1.6.5.3
   2-Demethylmenaquinone 8 [cytosol] + 4 H+ [cytosol] + NADH [cytosol] → 2-Demethylmenaquinol 8 [cytosol] + 3 H+ [periplasm] + NAD+ [cytosol]
   Genes: (k141_25_310 and k141_25_311 and k141_25_312 and k141_25_313 and k141_25_315 and k141_25_316 and k141_25_317) or (k141_25_310 and k141_25_311 and k141_25_312 and k141_25_313 and k141_25_315 and k141_25_316 and k141_25_317 and k141_25_319)

22. Tetrathionate Dehydrogenase Demethylmenaquinol 8 periplasm
   2-Demethylmenaquinol 8 [cytosol] + Tetrathionate [periplasm] → 2-Demethylmenaquinone 8 [cytosol] + 2 H+ [periplasm] + 2 Thiosulfate [periplasm]

23. NADH dehydrogenase (demethylmenaquinone-8 & 0 protons)
   2-Demethylmenaquinone 8 + H+ + NADH → 2-Demethylmenaquinol 8 + NAD+  (cytosol)
   Genes: (k141_25_310 and k141_25_311 and k141_25_312 and k141_25_313 and k141_25_317) or (k141_25_311 and k141_25_312 and k141_25_313 and k141_25_315 and k141_25_316 and k141_25_317 and k141_25_318)